Lactobacillus plantarum strain FlyG9.2.5 (Tjmoutinho/Lactobacillus): Reactions with no subsystem (part 2 of 2)
Organism: Lactiplantibacillus plantarum
288 reactions and 257 genes.

- Malonyl-acyl-carrierprotein- + 12-methyl-tetra-decanoyl-ACP -> CO2 + ACP + 14-methyl-3-oxo-hexa-decanoyl-ACP in the cytosol. 12-methyl-tetra-decanoyl-ACP:malonyl-[acyl-carrier-protein] C-acyltransferase (decarboxylating) (EC 2.3.1.0), encoded by (1590_._611_._peg_._23 or 1590_._611_._peg_._930) and 1590_._611_._peg_._27.
- NADPH + H+ + 14-methyl-3-oxo-hexa-decanoyl-ACP -> NADP + 14-methyl-3-hydroxy-hexa-decanoyl-ACP in the cytosol. 14-methyl-3-oxo-hexa-decanoyl-ACP:NADP+ oxidoreductase (EC 1.1.1.0), no gene assigned.
- 14-methyl-3-hydroxy-hexa-decanoyl-ACP -> H2O + 14-methyl-trans-hexa-dec-2-enoyl-ACP in the cytosol. 14-methyl-3-hydroxy-hexa-decanoyl-ACP hydro-lyase (EC 4.2.1.0), no gene assigned.
- NADH + H+ + 14-methyl-trans-hexa-dec-2-enoyl-ACP -> NAD + 14-methyl-hexa-decanoyl-ACP in the cytosol. 14-methyl-trans-hexa-dec-2-enoyl-ACP:NAD+ oxidoreductase (A-specific) (EC 1.3.1.0), encoded by 1590_._611_._peg_._34.
- -> DNA replication in the cytosol. DNA replication, encoded by 1590_._611_._peg_._1030 and 1590_._611_._peg_._1652 and 1590_._611_._peg_._1669 and 1590_._611_._peg_._1813 and 1590_._611_._peg_._192 and 1590_._611_._peg_._193 and 1590_._611_._peg_._200 and 1590_._611_._peg_._2192 and 1590_._611_._peg_._227 and 1590_._611_._peg_._238 and 1590_._611_._peg_._239 and 1590_._611_._peg_._2588 and 1590_._611_._peg_._2589 and 1590_._611_._peg_._2592 and 1590_._611_._peg_._2593 and 1590_._611_._peg_._2595 and 1590_._611_._peg_._532 and 1590_._611_._peg_._973 and 1590_._611_._peg_._986.
- ATP + Guanidinoethyl methyl phosphate <-> ADP + H+ + N'-Phosphoguanidinoethyl methyl phosphate in the cytosol. ATP:guanidinoethyyl-methyl-phosphate phosphotransferase (EC 2.7.3.7), encoded by 1590_._611_._peg_._2870.
- ATP + H+ + ribose-5-phosphate <-> ADP + Ribose 1,5-bisphosphate in the cytosol. ATP:D-ribose-5-phosphate 1-phosphotransferase (EC 2.7.1.18), encoded by 1590_._611_._peg_._768.
- 24 UDP-glucose + Isopentadecanoyllipoteichoic acid (n=24), linked, unsubstituted <-> 24 UDP + Isopentadecanoyllipoteichoic acid (n=24), linked, glucose substituted in the cytosol. isopentadecanoyl-lipoteichoic acid synthesis (n=24), linked, glucose substituted (EC 2.4.1.52), encoded by 1590_._611_._peg_._2397 or 1590_._611_._peg_._581 or 1590_._611_._peg_._582.
- CTP + 1,2-diisohexadecanoyl-sn-glycerol 3-phosphate <-> PPi + H+ + CDP-1,2-diisohexadecanoylglycerol in the cytosol. isohexadecanoyl-phosphatidate cytidylyltransferase (EC 2.7.7.41), encoded by 1590_._611_._peg_._2337.
- CMP-N-acetylneuraminate + GT1a <-> CMP + H+ + GQ1 in the cytosol. rxn03463 (EC 2.4.99.8), encoded by 1590_._611_._peg_._1682.
- Neu5Ac + GT1b <-> H2O + GQ1 in the cytosol. Acylneuraminyl hydrolase (EC 3.2.1.18), encoded by 1590_._611_._peg_._2531.
- H2O + LACT <-> D-Glucose + Galactose in the cytosol. Lactose galactohydrolase (EC 3.2.1.108, 3.2.1.23), encoded by 1590_._611_._peg_._275 or 1590_._611_._peg_._262 or 1590_._611_._peg_._276 or 1590_._611_._peg_._262.
- H2O + Maltopentaose <-> D-Glucose + Maltotetraose in the cytosol. Maltodextrin glucosidase (maltopentaose), encoded by 1590_._611_._peg_._1543 or 1590_._611_._peg_._1546 or 1590_._611_._peg_._1547 or 1590_._611_._peg_._1562.
- H2O + Maltohexaose <-> D-Glucose + Maltopentaose in the cytosol. Maltodextrin glucosidase (maltohexaose), encoded by 1590_._611_._peg_._1543 or 1590_._611_._peg_._1546 or 1590_._611_._peg_._1547 or 1590_._611_._peg_._1562.
- H2O + Maltotetraose <-> D-Glucose + Amylotriose in the cytosol. Maltodextrin glucosidase (maltotetraose), encoded by 1590_._611_._peg_._1543 or 1590_._611_._peg_._1546 or 1590_._611_._peg_._1547 or 1590_._611_._peg_._1562.
- D-Glucose <-> D-Fructose in the cytosol. D-glucose aldose-ketose-isomerase (EC 5.3.1.5), encoded by 1590_._611_._peg_._3037.
- ATP + D-Fructose <-> ADP + H+ + D-fructose-6-phosphate in the cytosol. ATP:D-fructose 6-phosphotransferase (EC 2.7.1.1, 2.7.1.4), encoded by 1590_._611_._peg_._1551 or 1590_._611_._peg_._2538 or 1590_._611_._peg_._3353.
- ITP + D-fructose-6-phosphate <-> H+ + IDP + D-fructose-1,6-bisphosphate in the cytosol. ITP:D-fructose-6-phosphate 1-phosphotransferase (EC 2.7.1.11), encoded by 1590_._611_._peg_._598 or 1590_._611_._peg_._807.
- UTP + D-fructose-6-phosphate <-> UDP + H+ + D-fructose-1,6-bisphosphate in the cytosol. UTP:D-fructose-6-phosphate 1-phosphotransferase (EC 2.7.1.11), encoded by 1590_._611_._peg_._598 or 1590_._611_._peg_._807.
- ADP + D-fructose-6-phosphate <-> AMP + 2 H+ + D-fructose-1,6-bisphosphate in the cytosol. ADP:D-fructose-6-phosphate 1-phosphotransferase (EC 2.7.1.146), encoded by 1590_._611_._peg_._1944 or 1590_._611_._peg_._2561.
- CTP + D-fructose-6-phosphate <-> H+ + CDP + D-fructose-1,6-bisphosphate in the cytosol. CTP:D-fructose-6-phosphate 1-phosphotransferase (EC 2.7.1.11), encoded by 1590_._611_._peg_._598 or 1590_._611_._peg_._807.
- NAD + D-mannitol-1-phosphate <-> NADH + H+ + D-fructose-6-phosphate in the cytosol. D-Mannitol-1-phosphate:NAD+ 5-oxidoreductase (EC 1.1.1.17), encoded by 1590_._611_._peg_._1503 or 1590_._611_._peg_._1503.
- D-mannose-6-phosphate <-> D-fructose-6-phosphate in the cytosol. D-mannose-6-phosphate aldose-ketose-isomerase (EC 5.3.1.8), encoded by 1590_._611_._peg_._771.
- D-glucose-6-phosphate <-> D-fructose-6-phosphate in the cytosol. D-glucose-6-phosphate aldose-ketose-isomerase (EC 5.3.1.9), encoded by 1590_._611_._peg_._3037.
- H2O + Maltoheptaose <-> D-Glucose + Maltohexaose in the cytosol. Maltodextrin glucosidase (maltoheptaose), encoded by 1590_._611_._peg_._1543 or 1590_._611_._peg_._1546 or 1590_._611_._peg_._1547 or 1590_._611_._peg_._1562.
- H2O + alpha-Methyl-D-glucoside <-> D-Glucose + Methanol in the cytosol. beta-glucosidase (methyl-alpha-D-glucoside) (EC 3.2.1.21), encoded by 1590_._611_._peg_._2531.
- H2O + beta-Methylglucoside <-> D-Glucose + Methanol in the cytosol. beta-glucosidase (EC 3.2.1.21), encoded by 1590_._611_._peg_._2531.
- H2O + GA1 <-> Galactose + GA2 in the cytosol. Gal-beta1->3GalNAc-beta1->4Gal-beta1->4Glc-beta1->1'Cer galactohydrolase (EC 3.2.1.23), encoded by 1590_._611_._peg_._262.
- H2O + GM2 <-> Neu5Ac + GA2 in the cytosol. rxn06752 (EC 3.2.1.18), encoded by 1590_._611_._peg_._2531.
- Neu5Ac + LacCer <-> H2O + GM3 in the cytosol. rxn06394 (EC 3.2.1.18), encoded by 1590_._611_._peg_._2531.
- H2O + GT1b <-> Neu5Ac + GD1b in the cytosol. rxn03467 (EC 3.2.1.18), encoded by 1590_._611_._peg_._2531.
- Neu5Ac + GM1 <-> H2O + GD1a in the cytosol. rxn06760 (EC 3.2.1.18), encoded by 1590_._611_._peg_._2531.
- CMP-N-acetylneuraminate + GD1a <-> CMP + H+ + GT1b in the cytosol. rxn03185 (EC 2.4.99.8), encoded by 1590_._611_._peg_._1682.
- CMP-N-acetylneuraminate + GM1 <-> CMP + H+ + GD1b in the cytosol. rxn06759 (EC 2.4.99.8), encoded by 1590_._611_._peg_._1682.
- ATP + Nucleoside phosphate <-> ADP + NDP in the cytosol. ATP:nucleoside-phosphate phosphotransferase (EC 2.7.4.4), encoded by 1590_._611_._peg_._1673.
- 24 ATP + 24 D-Alanine + Myristoyllipoteichoic acid (n=24), linked, unsubstituted -> 24 PPi + 24 AMP + 50 H+ + Myristoyllipoteichoic acid (n=24), linked, D-alanine substituted in the cytosol. myristoyl-lipoteichoic acid synthesis (n=24), unlinked, D-alanine substituted, encoded by 1590_._611_._peg_._2303 or 1590_._611_._peg_._2304.
- L-Serine + Homocysteine <-> H2O + Cystathionine in the cytosol. L-Serine hydro-lyase (adding homocysteine) (EC 4.2.1.22), encoded by 1590_._611_._peg_._1492 or 1590_._611_._peg_._1492.
- CTP + 1,2-ditetradec-7-enoyl-sn-glycerol 3-phosphate <-> PPi + H+ + CDP-1,2-ditetradec-7-enoylglycerol in the cytosol. CDP-diacylglycerol synthetase (n-C14:1) (EC 2.7.7.41), encoded by 1590_._611_._peg_._2337.
- NADH + H+ + Menaquinone 8 -> NAD + Menaquinol 8 in the cytosol. NADH dehydrogenase (menaquinone-8 & 0 protons) (EC 1.6.5.3), encoded by 1590_._611_._peg_._1437.
- UDP-glucose + glucosyl-inner core oligosaccharide lipid A <-> UDP + galactosyl-glucosyl-inner core oligosaccharide lipid A in the cytosol. galactosyltransferase I (LPS core synthesis), encoded by 1590_._611_._peg_._3137.
- NADH + H+ + 2-Demethylmenaquinone 8 <-> NAD + 2-Demethylmenaquinol 8 in the cytosol. quinone reductase (EC 1.6.5.2, 1.6.5.3), encoded by 1590_._611_._peg_._1437.
- NAD + (R)-Mandelate <-> NADH + H+ + Benzoylformate in the cytosol. rxn02687 (EC 1.1.1.379, 1.2.1.-), encoded by 1590_._611_._peg_._2135.
- ATP + Volemulose <-> ADP + Sedoheptulose 1-phosphate in the cytosol. ATP:sedoheptulose 1-phosphotransferase (EC 2.7.1.3), encoded by 1590_._611_._peg_._2929.
- NADH + 2 H+ + Riboflavin <-> NAD + Reduced riboflavin in the cytosol. reduced-riboflavin:NAD+ oxidoreductase (EC 1.5.1.30, 1.5.1.41), encoded by 1590_._611_._peg_._1685.
- H+ + ALCTT -> CO2 + ACTN in the cytosol. 2-Acetolactate carboxy-lyase (EC 4.1.1.5), encoded by 1590_._611_._peg_._2314.
- NAD + TTP <-> NADP + H+ + dTDP in the cytosol. NAD kinase (dTTP) (EC 2.7.1.23), encoded by 1590_._611_._peg_._1913.
- H2O + gly-pro-L -> Glycine + L-Proline in the cytosol. methionyl aminopeptidase, encoded by 1590_._611_._peg_._1491 or 1590_._611_._peg_._1689.
- CTP + 1,2-diisotetradecanoyl-sn-glycerol 3-phosphate <-> PPi + H+ + CDP-1,2-diisotetradecanoylglycerol in the cytosol. isotetradecanoyl-phosphatidate cytidylyltransferase (EC 2.7.7.41), encoded by 1590_._611_._peg_._2337.
- L-Lactate + Ubiquinone-8 -> Pyruvate + Ubiquinol-8 in the cytosol. lactate oxidation (EC 1.1.2.3), encoded by 1590_._611_._peg_._1335 or 1590_._611_._peg_._1396 or 1590_._611_._peg_._2099 or 1590_._611_._peg_._740 or 1590_._611_._peg_._885 or 1590_._611_._peg_._886.
- TPP + ALCTT <-> Pyruvate + 2-Hydroxyethyl-ThPP in the cytosol. 2-Acetolactate pyruvate-lyase (carboxylating) (EC 2.2.1.6), encoded by 1590_._611_._peg_._802.
- H2O + H+ + Biuret <-> CO2 + NH3 + Urea in the cytosol. Biuret amidohydrolase (EC 3.5.1.84), encoded by 1590_._611_._peg_._1121 or 1590_._611_._peg_._2416.
- D-Ribose <-> D-Ribulose in the cytosol. D-ribose aldose-ketose-isomerase (EC 5.3.1.20), encoded by 1590_._611_._peg_._10.
- 24 ATP + 24 D-Alanine + Isopentadecanoyllipoteichoic acid (n=24), linked, unsubstituted -> 24 PPi + 24 AMP + 48 H+ + Isopentadecanoyllipoteichoic acid (n=24), linked, D-alanine substituted in the cytosol. isopentadecanoyl-lipoteichoic acid synthesis (n=24), unlinked, D-alanine substituted, encoded by 1590_._611_._peg_._2303 or 1590_._611_._peg_._2304.
- NADH + H+ + 14-methyl-trans-pentadec-2-enoyl-ACP -> NAD + 14-methyl-pentadecanoyl-ACP in the cytosol. 14-methyl-trans-pentadec-2-enoyl-ACP:NAD+ oxidoreductase (A-specific) (EC 1.3.1.0), encoded by 1590_._611_._peg_._34.
- ATP + NH3 + Undecaprenyl-diphospho-N-acetylmuramoyl-(N-acetylglucosamine)-L-alanyl-D-glutamyl-L-lysyl-D-alanyl-D-alanine -> ADP + Phosphate + H+ + Undecaprenyl-diphospho-N-acetylmuramoyl-(N-acetylglucosamine)-L-alanyl-D-glutaminyl-L-lysyl-D-alanyl-D-alanine in the cytosol. Undecaprenyl-diphospho-N-acetylmuramoyl-(N-acetylglucosamine)- (EC 6.3.1.2), encoded by 1590_._611_._peg_._1702 or 1590_._611_._peg_._1703.
- NADH + H+ + 10-methyl-trans-undec-2-enoyl-ACP -> NAD + 10-methyl-undecanoyl-ACP in the cytosol. 10-methyl-trans-undec-2-enoyl-ACP:NAD+ oxidoreductase (A-specific) (EC 1.3.1.0), encoded by 1590_._611_._peg_._34.
- Malonyl-acyl-carrierprotein- + 10-methyl-undecanoyl-ACP -> CO2 + ACP + 12-methyl-3-oxo-tridecanoyl-ACP in the cytosol. 10-methyl-undecanoyl-ACP:malonyl-[acyl-carrier-protein] C-acyltransferase (decarboxylating) (EC 2.3.1.0), encoded by (1590_._611_._peg_._23 or 1590_._611_._peg_._930) and 1590_._611_._peg_._27.
- NADH + H+ + 6-methyl-trans-hept-2-enoyl-ACP -> NAD + 6-methyl-heptanoyl-ACP in the cytosol. 6-methyl-trans-hept-2-enoyl-ACP:NAD+ oxidoreductase (A-specific) (EC 1.3.1.0), encoded by 1590_._611_._peg_._34.
- Malonyl-acyl-carrierprotein- + 6-methyl-heptanoyl-ACP -> CO2 + ACP + 8-methyl-3-oxo-nonanoyl-ACP in the cytosol. 6-methyl-heptanoyl-ACP:malonyl-[acyl-carrier-protein] C-acyltransferase (decarboxylating) (EC 2.3.1.0), encoded by (1590_._611_._peg_._23 or 1590_._611_._peg_._930) and 1590_._611_._peg_._27.
- H+ + dATP + GMP <-> GDP + dADP in the cytosol. guanylate kinase (GMP:dATP), encoded by 1590_._611_._peg_._1673.
- NAD + 5beta-Cholestane-3alpha,7alpha,26-triol <-> NADH + H+ + 3alpha,7alpha-Dihydroxy-5beta-cholestan-26-al in the cytosol. rxn03282 (EC 1.1.1.1), encoded by 1590_._611_._peg_._1183 or 1590_._611_._peg_._1420 or 1590_._611_._peg_._18 or 1590_._611_._peg_._2563 or 1590_._611_._peg_._2678.
- H2O + Brachiose -> 2 D-Glucose in the cytosol. Isomaltose 6-alpha-D-glucanohydrolase (EC 3.2.1.10), encoded by 1590_._611_._peg_._1543 or 1590_._611_._peg_._1546 or 1590_._611_._peg_._1547 or 1590_._611_._peg_._1562.
- -> RNA transcription in the cytosol. RNA transcription, encoded by (1590_._611_._peg_._2328 or 1590_._611_._peg_._2329) and (1590_._611_._peg_._814 or 1590_._611_._peg_._815) and 1590_._611_._peg_._1653 and 1590_._611_._peg_._2267 and 1590_._611_._peg_._2586 and 1590_._611_._peg_._2618 and 1590_._611_._peg_._2620 and 1590_._611_._peg_._816 and 1590_._611_._peg_._850.
- 2 PPi + 2 H+ + Dehydrosqualene -> 2 Farnesyldiphosphate in the cytosol. farnesyl-diphosphate:farnesyl-diphosphate farnesyltransferase (4,4'-diapophytoene forming) (EC 2.5.1.96), encoded by 1590_._611_._peg_._3380.
- H2O + N-Methylhexanamide <-> Methanamine + Hexanoate in the cytosol. N-Methylhexanamide amidohydrolase (EC 3.5.1.39), encoded by 1590_._611_._peg_._687.
- CTP + 1,2-didodecanoyl-sn-glycerol 3-phosphate <-> PPi + H+ + CDP-1,2-didodecanoylglycerol in the cytosol. CDP-diacylglycerol synthetase (n-C12:0) (EC 2.7.7.41), encoded by 1590_._611_._peg_._2337.
- alpha-D-Hexose 1-phosphate <-> alpha-D-Hexose 6-phosphate in the cytosol. alpha-D-Hexose 1-phosphate 1,6-phosphomutase (EC 5.4.2.2), encoded by 1590_._611_._peg_._2613 or 1590_._611_._peg_._2642.
- H2O + NAD + Aminoacetaldehyde -> NADH + Glycine + 2 H+ in the cytosol. aldehyde dehydrogenase (aminoacetaldehyde, NAD), encoded by 1590_._611_._peg_._2627.
- Acetyl-CoA + Maltose -> CoA + Acetyl-maltose in the cytosol. Acetyl-CoA:maltose O-acetyltransferase (EC 2.3.1.79), encoded by 1590_._611_._peg_._342.
- 24 ATP + 24 D-Alanine + Isotetradecanoyllipoteichoic acid (n=24), linked, unsubstituted -> 24 PPi + 24 AMP + 48 H+ + Isotetradecanoyllipoteichoic acid (n=24), linked, D-alanine substituted in the cytosol. isotetradecanoyl-lipoteichoic acid synthesis (n=24), unlinked, D-alanine substituted, encoded by 1590_._611_._peg_._2303 or 1590_._611_._peg_._2304.
- H2O + Ala-Leu -> L-Alanine + L-Leucine in the cytosol. aminopeptidase (EC 3.4.13.18), encoded by 1590_._611_._peg_._1491 or 1590_._611_._peg_._1689.
- NAD + Secondary alcohol <-> NADH + H+ + Ketone in the cytosol. Secondary_alcohol:NAD+ oxidoreductase (EC 1.1.1.1), encoded by 1590_._611_._peg_._1183 or 1590_._611_._peg_._1420 or 1590_._611_._peg_._18 or 1590_._611_._peg_._2563 or 1590_._611_._peg_._2678.
- 24 UDP-glucose + Myristoyllipoteichoic acid (n=24), linked, unsubstituted <-> 24 UDP + Myristoyllipoteichoic acid (n=24), linked, glucose substituted in the cytosol. myristoyl-lipoteichoic acid synthesis (n=24), linked, glucose substituted (EC 2.4.1.52), encoded by 1590_._611_._peg_._2397 or 1590_._611_._peg_._581 or 1590_._611_._peg_._582.
- -> Protein biosynthesis in the cytosol. Protein biosynthesis, encoded by (1590_._611_._peg_._1035 or 1590_._611_._peg_._1036) and (1590_._611_._peg_._1667 or 1590_._611_._peg_._1668) and (1590_._611_._peg_._1716 or 1590_._611_._peg_._955) and (1590_._611_._peg_._1907 or 1590_._611_._peg_._837) and (1590_._611_._peg_._2169 or 1590_._611_._peg_._808) and (1590_._611_._peg_._2286 or 1590_._611_._peg_._2287) and (1590_._611_._peg_._2977 or 1590_._611_._peg_._94) and 1590_._611_._peg_._1033 and 1590_._611_._peg_._1034 and 1590_._611_._peg_._1644 and 1590_._611_._peg_._1648 and 1590_._611_._peg_._1659 and 1590_._611_._peg_._1690 and 1590_._611_._peg_._1692 and 1590_._611_._peg_._1731 and 1590_._611_._peg_._1751 and 1590_._611_._peg_._1814 and 1590_._611_._peg_._1815 and 1590_._611_._peg_._1884 and 1590_._611_._peg_._1969 and 1590_._611_._peg_._2106 and 1590_._611_._peg_._2112 and 1590_._611_._peg_._2180 and 1590_._611_._peg_._2269 and 1590_._611_._peg_._2270 and 1590_._611_._peg_._2277 and 1590_._611_._peg_._2284 and 1590_._611_._peg_._2343 and 1590_._611_._peg_._2517 and 1590_._611_._peg_._2587 and 1590_._611_._peg_._2594 and 1590_._611_._peg_._2596 and 1590_._611_._peg_._2598 and 1590_._611_._peg_._533 and 1590_._611_._peg_._535 and 1590_._611_._peg_._536 and 1590_._611_._peg_._553 and 1590_._611_._peg_._574 and 1590_._611_._peg_._575 and 1590_._611_._peg_._587 and 1590_._611_._peg_._640 and 1590_._611_._peg_._708 and 1590_._611_._peg_._717 and 1590_._611_._peg_._818 and 1590_._611_._peg_._819 and 1590_._611_._peg_._823 and 1590_._611_._peg_._824 and 1590_._611_._peg_._825 and 1590_._611_._peg_._826 and 1590_._611_._peg_._827 and 1590_._611_._peg_._828 and 1590_._611_._peg_._829 and 1590_._611_._peg_._830 and 1590_._611_._peg_._831 and 1590_._611_._peg_._832 and 1590_._611_._peg_._833 and 1590_._611_._peg_._834 and 1590_._611_._peg_._835 and 1590_._611_._peg_._836 and 1590_._611_._peg_._838 and 1590_._611_._peg_._839 and 1590_._611_._peg_._840 and 1590_._611_._peg_._841 and 1590_._611_._peg_._842 and 1590_._611_._peg_._843 and 1590_._611_._peg_._847 and 1590_._611_._peg_._848 and 1590_._611_._peg_._849 and 1590_._611_._peg_._851 and 1590_._611_._peg_._863 and 1590_._611_._peg_._864 and 1590_._611_._peg_._948 and 1590_._611_._peg_._949 and 1590_._611_._peg_._960 and 1590_._611_._peg_._961.
- H2O + NAD + Glyoxalate <-> NADH + 2 H+ + Oxalate in the cytosol. aldehyde dehydrogenase (glyoxylate, NAD), encoded by 1590_._611_._peg_._2627.
- CTP + 1,2-dihexadec-9-enoyl-sn-glycerol 3-phosphate <-> PPi + H+ + CDP-1,2-dihexadec-9-enoylglycerol in the cytosol. CDP-diacylglycerol synthetase (n-C16:1) (EC 2.7.7.41), encoded by 1590_._611_._peg_._2337.
- CTP + 1,2-dianteisopentadecanoyl-sn-glycerol 3-phosphate <-> PPi + H+ + CDP-1,2-dianteisopentadecanoylglycerol in the cytosol. anteisopentadecanoyl-phosphatidate cytidylyltransferase (EC 2.7.7.41), encoded by 1590_._611_._peg_._2337.
- 24 ATP + 24 D-Alanine + Palmitoyllipoteichoic acid (n=24), linked, unsubstituted -> 24 PPi + 24 AMP + 48 H+ + Palmitoyllipoteichoic acid (n=24), linked, D-alanine substituted in the cytosol. palmitoyl-lipoteichoic acid synthesis (n=24), unlinked, D-alanine substituted, encoded by 1590_._611_._peg_._2303 or 1590_._611_._peg_._2304.
- 24 ATP + 24 D-Alanine + Isohexadecanoyllipoteichoic acid (n=24), linked, unsubstituted -> 24 PPi + 24 AMP + 48 H+ + Isohexadecanoyllipoteichoic acid (n=24), linked, D-alanine substituted in the cytosol. isohexadecanoyl-lipoteichoic acid synthesis (n=24), unlinked, D-alanine substituted, encoded by 1590_._611_._peg_._2303 or 1590_._611_._peg_._2304.
- 5 H2O + Dextrin -> 6 D-Glucose in the cytosol. Maltodextrin glucosidase (dextrin), encoded by 1590_._611_._peg_._1543 or 1590_._611_._peg_._1546 or 1590_._611_._peg_._1547 or 1590_._611_._peg_._1562.
- 24 UDP-glucose + Anteisopentadecanoyllipoteichoic acid (n=24), linked, unsubstituted <-> 24 UDP + Anteisopentadecanoyllipoteichoic acid (n=24), linked, glucose substituted in the cytosol. anteisopentadecanoyl-lipoteichoic acid synthesis (n=24), linked, glucose substituted (EC 2.4.1.52), encoded by 1590_._611_._peg_._2397 or 1590_._611_._peg_._581 or 1590_._611_._peg_._582.
- UDP-glucosamine <-> UDP-galactosamine in the cytosol. UDPglucosamine 4-epimerase (EC 5.1.3.16), encoded by 1590_._611_._peg_._1835 or 1590_._611_._peg_._273 or 1590_._611_._peg_._990.
- H2O + Arbutin-6P <-> D-glucose-6-phosphate + Quinol in the cytosol. Arbutin 6-phosphate glucohydrolase (EC 3.2.1.86), encoded by 1590_._611_._peg_._1744 or 1590_._611_._peg_._1992 or 1590_._611_._peg_._2822 or 1590_._611_._peg_._2823 or 1590_._611_._peg_._304 or 1590_._611_._peg_._317 or 1590_._611_._peg_._318 or 1590_._611_._peg_._447 or 1590_._611_._peg_._653.
- Phosphate + Trehalose 6-phosphate <-> D-glucose-6-phosphate + beta-D-Glucose 1-phosphate in the cytosol. trehalose 6-phosphate:phosphate b-D-glucosyltransferase (EC 2.4.1.216), encoded by 1590_._611_._peg_._2614.
- H2O + Salicin-6P -> D-glucose-6-phosphate + Saligenin in the cytosol. 6-phospho-beta-glucosidase, encoded by 1590_._611_._peg_._1744 or 1590_._611_._peg_._1992 or 1590_._611_._peg_._2822 or 1590_._611_._peg_._2823 or 1590_._611_._peg_._304 or 1590_._611_._peg_._317 or 1590_._611_._peg_._318 or 1590_._611_._peg_._447 or 1590_._611_._peg_._653.
- Citrate <-> Acetate + Oxaloacetate in the cytosol. citrate oxaloacetate-lyase (forming acetate from the pro-S carboxymethyl group of citrate) (EC 4.1.3.6), encoded by 1590_._611_._peg_._892 or 1590_._611_._peg_._893 or 1590_._611_._peg_._891.
- ATP + Phycite <-> ADP + D-Erythritol 4-phosphate in the cytosol. ATP:erythritol 4-phosphotransferase (EC 2.7.1.27), encoded by 1590_._611_._peg_._1375 or 1590_._611_._peg_._2862.
- hexadecanoyl-acp + Malonyl-acyl-carrierprotein- -> CO2 + ACP + 3-Oxooctodecanoyl-ACP in the cytosol. 3-Oxooctodecanoyl-ACP:malonyl-[acyl-carrier-protein] C-acyltransferase (decarboxylating) (EC 2.3.1.0), encoded by (1590_._611_._peg_._23 or 1590_._611_._peg_._930) and 1590_._611_._peg_._27.
- H2O + 5-Hydroxyisourate -> CO2 + H+ + (R)-Allantoin in the cytosol. rxn04132, no gene assigned.
- L-Lactate + Menaquinone 8 -> Pyruvate + Menaquinol 8 in the cytosol. L-Lactate dehydrogenase (menaquinone) (EC 1.1.2.3), encoded by 1590_._611_._peg_._1335 or 1590_._611_._peg_._1396 or 1590_._611_._peg_._2099 or 1590_._611_._peg_._740 or 1590_._611_._peg_._885 or 1590_._611_._peg_._886.
- 24 ATP + 24 D-Alanine + Anteisopentadecanoyllipoteichoic acid (n=24), linked, unsubstituted -> 24 PPi + 24 AMP + 47 H+ + Anteisopentadecanoyllipoteichoic acid (n=24), linked, D-alanine substituted in the cytosol. anteisopentadecanoyl-lipoteichoic acid synthesis (n=24), unlinked, D-alanine substituted, encoded by 1590_._611_._peg_._2303 or 1590_._611_._peg_._2304.
- H2O + Se-Adenosylselenohomocysteine <-> Adenosine + Selenohomocysteine in the cytosol. Se-Adenosylselenohomocysteine hydrolase (EC 3.3.1.1), encoded by 1590_._611_._peg_._13.
- L-Serine + Selenohomocysteine <-> H2O + Selenocystathionine in the cytosol. L-Serine hydro-lyase (adding homocysteine) (EC 4.2.1.22), encoded by 1590_._611_._peg_._1492.
- ATP + Protein histidine <-> ADP + H+ + Protein N-pros-phosphohistidine in the cytosol. ATP:protein-L-histidine N(pi)-phosphotransferase (EC 2.7.13.1), encoded by 1590_._611_._peg_._1440 or 1590_._611_._peg_._1441 or 1590_._611_._peg_._1527 or 1590_._611_._peg_._1935.
- 24 UDP-glucose + Isotetradecanoyllipoteichoic acid (n=24), linked, unsubstituted <-> 24 UDP + Isotetradecanoyllipoteichoic acid (n=24), linked, glucose substituted in the cytosol. isotetradecanoyl-lipoteichoic acid synthesis (n=24), linked, glucose substituted (EC 2.4.1.52), encoded by 1590_._611_._peg_._2397 or 1590_._611_._peg_._581 or 1590_._611_._peg_._582.
- CTP + 1,2-dioctadec-11-enoyl-sn-glycerol 3-phosphate <-> PPi + H+ + CDP-1,2-dioctadec-11-enoylglycerol in the cytosol. CDP-diacylglycerol synthetase (n-C18:1) (EC 2.7.7.41), encoded by 1590_._611_._peg_._2337.
- CMP-N-acetylneuraminate + GM2 <-> CMP + H+ + GD2 in the cytosol. rxn06750 (EC 2.4.99.8), encoded by 1590_._611_._peg_._1682.
- CTP + 1,2-dihexadecanoyl-sn-glycerol 3-phosphate <-> PPi + H+ + CDP-1,2-dihexadecanoylglycerol in the cytosol. CDP-diacylglycerol synthetase (n-C16:0) (EC 2.7.7.41), encoded by 1590_._611_._peg_._2337.
- Isopentenyldiphosphate + pendp -> PPi + H+ + all-trans-Hexaprenyl diphosphate in the cytosol. PPTT (EC 2.5.1.-, 2.5.1.33), encoded by 1590_._611_._peg_._852 or 1590_._611_._peg_._853.
- Isopentenyldiphosphate + all-trans-Hexaprenyl diphosphate -> PPi + H+ + all-trans-Heptaprenyl diphosphate in the cytosol. trans-hexaprenyltranstransferase (EC 2.5.1.-, 2.5.1.30), encoded by 1590_._611_._peg_._852 and 1590_._611_._peg_._853.
- Isopentenyldiphosphate + all-trans-Heptaprenyl diphosphate -> PPi + H+ + Farnesylfarnesylgeraniol in the cytosol. rxn12008 (EC 2.5.1.-), no gene assigned.
- NADH + H+ + 4-methyl-trans-pent-2-enoyl-ACP -> NAD + 4-methyl-pentanoyl-ACP in the cytosol. 4-methyl-trans-pent-2-enoyl-ACP:NAD+ oxidoreductase (A-specific) (EC 1.3.1.0), encoded by 1590_._611_._peg_._34.
- Malonyl-acyl-carrierprotein- + 4-methyl-pentanoyl-ACP -> CO2 + ACP + 6-methyl-3-oxo-heptanoyl-ACP in the cytosol. 4-methyl-pentanoyl-ACP:malonyl-[acyl-carrier-protein] C-acyltransferase (decarboxylating) (EC 2.3.1.0), encoded by (1590_._611_._peg_._23 or 1590_._611_._peg_._930) and 1590_._611_._peg_._27.
- NADH + H+ + 12-methyl-trans-tridec-2-enoyl-ACP -> NAD + 12-methyl-tridecanoyl-ACP in the cytosol. 12-methyl-trans-tridec-2-enoyl-ACP:NAD+ oxidoreductase (A-specific) (EC 1.3.1.0), encoded by 1590_._611_._peg_._34.
- Malonyl-acyl-carrierprotein- + 12-methyl-tridecanoyl-ACP -> CO2 + ACP + 14-methyl-3-oxo-pentadecanoyl-ACP in the cytosol. 12-methyl-tridecanoyl-ACP:malonyl-[acyl-carrier-protein] C-acyltransferase (decarboxylating) (EC 2.3.1.0), encoded by (1590_._611_._peg_._23 or 1590_._611_._peg_._930) and 1590_._611_._peg_._27.
- Protein serine <-> [Protein]-D-serine in the cytosol. [Protein]-L-serine epimerase (EC 5.1.1.16), encoded by 1590_._611_._peg_._1961.
- ADP + ribose-5-phosphate <-> Phosphate + ADPribose in the cytosol. ADP:D-ribose-5-phosphate adenylyltransferase (EC 2.7.7.35), encoded by 1590_._611_._peg_._1337.
- CMP-N-acetylneuraminate + alpha-N-Acetylneuraminyl-2,3-beta-D-galactosyl-R <-> CMP + H+ + alpha-N-Acetylneuraminyl-2,8-alpha-N-acetylneuraminyl-2,3-beta-D- galactosyl-R in the cytosol. CMP-N-acetylneuraminate:alpha-N-acetylneuraminyl-2,3-beta-D-galactoside alpha-2,8-N-acetylneuraminyltransferase (EC 2.4.99.8), encoded by 1590_._611_._peg_._1682.
- 24 UDP-glucose + Isohexadecanoyllipoteichoic acid (n=24), linked, unsubstituted <-> 24 UDP + Isohexadecanoyllipoteichoic acid (n=24), linked, glucose substituted in the cytosol. isohexadecanoyl-lipoteichoic acid synthesis (n=24), linked, glucose substituted (EC 2.4.1.52), encoded by 1590_._611_._peg_._2397 or 1590_._611_._peg_._581 or 1590_._611_._peg_._582.
- 3-Lysolecithin <-> 2-Lysolecithin in the cytosol. Lysolecithin 2,3-acylmutase (EC 5.4.1.1), encoded by 1590_._611_._peg_._3197.
- ADP + beta-L-Aldose 1-phosphate <-> Phosphate + H+ + ADP-aldose in the cytosol. ADP:alpha-D-aldose-1-phosphate adenylyltransferase (EC 2.7.7.36), encoded by 1590_._611_._peg_._631.
- CTP + 1,2-diisopentadecanoyl-sn-glycerol 3-phosphate <-> PPi + H+ + CDP-1,2-diisopentadecanoylglycerol in the cytosol. isopentadecanoyl-phosphatidate cytidylyltransferase (EC 2.7.7.41), encoded by 1590_._611_._peg_._2337.
- NAD + Dihydrolipoamide <-> NADH + H+ + Lipoamide in the cytosol. Dihydrolipoamide:NAD+ oxidoreductase (EC 1.8.1.4), encoded by 1590_._611_._peg_._2420.
- H2O + cellobiose 6-phoshate -> D-Glucose + D-glucose-6-phosphate in the cytosol. 6-phospho-beta-D-glucosyl-(1->4)-D-glucose 6-phosphoglucohydrolase (EC 3.2.1.86), encoded by (1590_._611_._peg_._1744 or 1590_._611_._peg_._1992 or 1590_._611_._peg_._2822 or 1590_._611_._peg_._2823 or 1590_._611_._peg_._304 or 1590_._611_._peg_._317 or 1590_._611_._peg_._318 or 1590_._611_._peg_._447 or 1590_._611_._peg_._653) or (1590_._611_._peg_._1744 or 1590_._611_._peg_._1992 or 1590_._611_._peg_._2822 or 1590_._611_._peg_._2823 or 1590_._611_._peg_._304 or 1590_._611_._peg_._317 or 1590_._611_._peg_._318 or 1590_._611_._peg_._447 or 1590_._611_._peg_._653).
- NADH + H+ + 8-methyl-trans-non-2-enoyl-ACP -> NAD + 8-methyl-nonanoyl-ACP in the cytosol. 8-methyl-trans-non-2-enoyl-ACP:NAD+ oxidoreductase (A-specific) (EC 1.3.1.0), encoded by 1590_._611_._peg_._34.
- Malonyl-acyl-carrierprotein- + 8-methyl-nonanoyl-ACP -> CO2 + ACP + 10-methyl-3-oxo-undecanoyl-ACP in the cytosol. 8-methyl-nonanoyl-ACP:malonyl-[acyl-carrier-protein] C-acyltransferase (decarboxylating) (EC 2.3.1.0), encoded by (1590_._611_._peg_._23 or 1590_._611_._peg_._930) and 1590_._611_._peg_._27.
- ATP + NH3 + Undecaprenyl-diphospho-N-acetylmuramoyl--N-acetylglucosamine-L-ala-D-glu-meso-2-6-diaminopimeloyl-D-ala-D-ala -> ADP + Phosphate + H+ + Undecaprenyl-diphospho-N-acetylmuramoyl-(N-acetylglucosamine)-L-alanyl-D-glutaminyl-meso-2,6-diaminopimeloyl-D-alanyl-D-alanine in the cytosol. Undecaprenyl-diphospho-N-acetylmuramoyl-(N-acetylglucosamine)- (EC 6.3.1.2), encoded by 1590_._611_._peg_._1702 or 1590_._611_._peg_._1703.
- AMP + Triphosphate <-> ADP + PPi in the cytosol. adenylate kinase (Inorganic triphosphate), encoded by 1590_._611_._peg_._845.
- H2O + 5-Hydroxyisourate -> CO2 + H+ + Allantoin in the cytosol. rxn04133, no gene assigned.
- H2O + Acetamide -> NH3 + Acetate in the cytosol. Acetamide amidohydrolase (EC 3.5.1.4), encoded by 1590_._611_._peg_._1752.
- H2O2 + trdrd -> 2 H2O + trdox in the cytosol. hydrogen peroxide reductase (thioredoxin) (EC 1.11.1.-), encoded by Thioredoxin or Thioredoxin or Thioredoxin.
- NADH + H+ + trans-Octodec-2-enoyl-ACP -> NAD + Octodecanoyl-ACP in the cytosol. trans-Octodec-2-enoyl-ACP:NAD+ oxidoreductase (A-specific) (EC 1.3.1.0), encoded by 1590_._611_._peg_._34.
- CTP + 1,2-ditetradecanoyl-sn-glycerol 3-phosphate <-> PPi + H+ + CDP-1,2-ditetradecanoylglycerol in the cytosol. CDP-diacylglycerol synthetase (n-C14:0) (EC 2.7.7.41), encoded by 1590_._611_._peg_._2337.
- 2-Dehydropantoate <-> Formaldehyde + 3-Methyl-2-oxobutanoate in the cytosol. 2-dehydropantoate formaldehyde-lyase (3-methyl-2-oxobutanoate-forming) (EC 2.1.2.11, 4.1.2.12), encoded by 1590_._611_._peg_._2767.
- NAD + Formaldehyde + Mycothiol <-> NADH + H+ + S-Formylmycothiol in the cytosol. formaldehyde:NAD+ oxidoreductase (mycothiol-formylating) (EC 1.2.1.-, 1.2.1.66), encoded by 1590_._611_._peg_._2135.
- H2O + Aryl dialkyl phosphate <-> H+ + Phenol + Dialkyl phosphate in the cytosol. rxn11584 (EC 3.1.8.1), encoded by 1590_._611_._peg_._993.
- H+ + ocdca + Glycerophosphoglycerol -> H2O + 2-Acyl-sn-glycero-3-phosphoglycerol octadecanoyl in the cytosol. Lysophospholipase L2 (2-acylglycerophosphoglycerol, n-C18:0) (EC 3.1.1.5), no gene assigned.
- H+ + ocdca + 2-Acyl-sn-glycero-3-phosphoglycerol octadecanoyl -> H2O + Phosphatidylglycerol dioctadecanoyl in the cytosol. Phospholipase A1 (phosphatidylglycerol, n-C18:0) (periplasm) (EC 3.1.1.32), no gene assigned.
- 2 Phosphatidylglycerol dioctadecanoyl -> Glycerol + Stearoylcardiolipin (B. subtilis) in the cytosol. stearoyl-cardiolipin synthase, no gene assigned.
- O2 + 2 2-Octaprenylphenol -> 2 2-Octaprenyl-6-hydroxyphenol in the cytosol. 2-octaprenylphenol hydroxylase, no gene assigned.
- H2O + 30 UDP-glucose + 30 UDP-N-acetyl-D-galactosamine -> 30 UDP + 30 H+ + 30 UMP + tcam in the cytosol. TECA4S, no gene assigned.
- H+ + Glycerophosphoethanolamine + ocdca -> H2O + 2-Acyl-sn-glycero-3-phosphoethanolamine (n-C18:0) in the cytosol. Lysophospholipase L2 (2-acylglycerophosphoethanolamine, n-C18:0) (EC 3.1.1.5), no gene assigned.
- H+ + ocdca + 2-Acyl-sn-glycero-3-phosphoethanolamine (n-C18:0) -> H2O + phosphatidylethanolamine dioctadecanoyl in the cytosol. Phospholipase A1 (phosphatidylethanolamine, n-C18:0) (periplasm) (EC 3.1.1.32), no gene assigned.
- H2O + Adenosine 3-5-bisphosphate -> Phosphate + AMP in the cytosol. Adenosine 3',5'-bisphosphate 3'-phosphohydrolase (EC 3.1.3.7), no gene assigned.
- O2 + 2-Octaprenyl-6-methoxyphenol -> H2O + 2-Octaprenyl-6-methoxy-1,4-benzoquinone in the cytosol. 2-octaprenyl-6-methoxyphenol hydroxylase, no gene assigned.
- 45 CDPglycerol + N-Acetyl-beta-D-mannosaminyl-1,4-N-acetyl-D- glucosaminyldiphosphoundecaprenol -> 45 CMP + 45 H+ + Prenol-45n teichoic acid in the cytosol. CDP-glycerol:poly(glycerophosphate) glycerophosphotransferase (EC 2.7.8.12), no gene assigned.
- 45 UDP-glucose + Prenol-45n teichoic acid <-> 45 UDP + Prenol-45n teichoic acid-glucose substituted in the cytosol. Poly(glycerol-phosphate) alpha-glucosyltransferase (EC 2.4.1.52), encoded by 1590_._611_._peg_._2397 or 1590_._611_._peg_._581 or 1590_._611_._peg_._582.
- 45 ATP + 45 D-Alanine + Prenol-45n teichoic acid -> 45 PPi + 45 AMP + 90 H+ + Prenol-45n teichoic acid-alanine substituted in the cytosol. D-alanine-poly(phosphoribitol) ligase (EC 6.1.1.13), encoded by (1590_._611_._peg_._2303 or 1590_._611_._peg_._2304) and 1590_._611_._peg_._2306 and 1590_._611_._peg_._2307.
- S-Adenosyl-L-methionine + Tetrahydropteroyltri-L-glutamate -> S-Adenosyl-homocysteine + H+ + 5-Methyltetrahydropteroyltri-L-glutamate in the cytosol. Methyltransferase (EC 2.1.1.-), encoded by 1590_._611_._peg_._206 or 1590_._611_._peg_._629.
- S-Adenosyl-L-methionine + Phospholipid olefinic fatty acid <-> S-Adenosyl-homocysteine + H+ + Phospholipid methylene fatty acid in the cytosol. S-Adenosyl-L-methionine:unsaturated-phospholipid methyltransferase (methenylating) (EC 2.1.1.16), encoded by 1590_._611_._peg_._1275.
- S-Adenosyl-homocysteine + H+ + Menaquinone 7 -> S-Adenosyl-L-methionine + 2dmmq7 in the cytosol. S-adenosylmethione:2-demthylmenaquinone methyltransferase (menaquinone 7), no gene assigned.
- NADH + CO2 + PPi + H+ + 2dmmq7 -> NAD + 1-4-Dihydroxy-2-naphthoate + all-trans-Heptaprenyl diphosphate in the cytosol. 1,4-dihydroxy-2-naphthoate octaprenyltransferase, no gene assigned.
- ADP + Glucose-1-phosphate <-> Phosphate + ADPglucose in the cytosol. ADP:alpha-D-aldose-1-phosphate adenylyltransferase (EC 2.7.7.36), encoded by 1590_._611_._peg_._631.
- ADPglucose + glycogen(n-1) <-> ADP + Glycogen in the cytosol. glycogen synthase (ADPGlc) (EC 2.4.1.21), encoded by 1590_._611_._peg_._2608.
- Phosphate + Glycogen <-> Glucose-1-phosphate + glycogen(n-1) in the cytosol. 1,4-alpha-glucan-branching enzyme, encoded by 1590_._611_._peg_._2609.
- ATP + H2CO3 + Holo-[carboxylase] <-> ADP + Phosphate + H+ + Carboxybiotin-carboxyl-carrier protein in the cytosol. biotin-carboxyl-carrier-protein:carbon-dioxide ligase (ADP-forming) (EC 6.3.4.14), encoded by (1590_._611_._peg_._1411 or 1590_._611_._peg_._2880) and (1590_._611_._peg_._31 or 1590_._611_._peg_._932).
- Acetyl-CoA + Carboxybiotin-carboxyl-carrier protein -> Malonyl-CoA + Holo-[carboxylase] in the cytosol. Acetyl-CoA:carbon-dioxide ligase (ADP-forming) (EC 6.4.1.2), encoded by (1590_._611_._peg_._32 or 1590_._611_._peg_._933) and (1590_._611_._peg_._33 or 1590_._611_._peg_._934).